D-sorbitol degradation I in an organism or community that the file does not name
Subsystem of GCA_001729785.1 (dienerlab/2026_strain_course), a genome-scale metabolic model of an organism or community that the file does not name. It holds 3 reactions and 2 genes.

1. ATP:D-fructose 6-phosphotransferase, EC 2.7.1.1, 2.7.1.2
   ATP + D-Fructose → H+ + ADP + D-fructose-6-phosphate  (cytosol)
   Genes: CP017183_1_2200 or CP017183_1_3029

2. ATP:D-fructose 6-phosphotransferase, EC 2.7.1.1, 2.7.1.2
   ATP + D-Fructose → H+ + ADP + 6-O-phosphonato-beta-D-fructofuranose  (cytosol)
   Genes: CP017183_1_2200 or CP017183_1_3029

3. ATP:D-fructose 6-phosphotransferase, EC 2.7.1.1, 2.7.1.2
   ATP + FRUCTOSE → H+ + ADP + 6-O-phosphonato-beta-D-fructofuranose  (cytosol)
   Genes: CP017183_1_2200 or CP017183_1_3029